Purine synthesis in Escherichia coli TW07793
Subsystem of AGORA2 Escherichia coli TW07793, a genome-scale metabolic model of Escherichia coli TW07793, version 2.01. It holds 13 reactions and 12 genes.

reaction | equation | compartment | EC | gene rule | PMID
adenylsuccinate lyase | N6-(1,2-Dicarboxyethyl)-AMP <=> AMP + Fumarate | cytosol | 4.3.2.2 | ECTW07793_RS01060 | -
adenylosuccinate lyase | (S)-2-[5-Amino-1-(5-phospho-D-ribosyl)imidazole-4-carboxamido]succinate <=> 5-Amino-1-(5-Phospho-D-ribosyl)imidazole-4-carboxamide + Fumarate | cytosol | 4.3.2.2 | ECTW07793_RS01060 | -
Phosphoribosylaminoimidazolecarboxamide Formyltransferase | 10-Formyltetrahydrofolate + 5-Amino-1-(5-Phospho-D-ribosyl)imidazole-4-carboxamide <=> 5-Formamido-1-(5-phospho-D-ribosyl)imidazole-4-carboxamide + 5,6,7,8-Tetrahydrofolate | cytosol | 2.1.2.3 | 869693.5.2604_12.peg | -
IMP Cyclohydrolase | H2O + IMP <=> 5-Formamido-1-(5-phospho-D-ribosyl)imidazole-4-carboxamide | cytosol | 2.1.2.3, 3.5.4.10 | 869693.5.2604_12.peg | -
Glutamine Phosphoribosyldiphosphate Amidotransferase | L-glutamine + H2O + 5-Phospho-alpha-D-ribose 1-diphosphate => L-glutamate + Diphosphate + 5-Phospho-beta-D-ribosylamine | cytosol | 2.4.2.14 | 869693.5.1596.peg | -
phosphoribosylglycinamide synthetase | ATP + Glycine + 5-Phospho-beta-D-ribosylamine => ADP + N1-(5-Phospho-D-ribosyl)glycinamide + H+ + phosphate | cytosol | 6.3.4.13 | 869693.5.2603.peg | -
phosphoribosylglycinamide formyltransferase, irreversible | 10-Formyltetrahydrofolate + N1-(5-Phospho-D-ribosyl)glycinamide => N2-Formyl-N1-(5-phospho-D-ribosyl)glycinamide + H+ + 5,6,7,8-Tetrahydrofolate | cytosol | 2.1.2.2 | 869693.5.1745_3.peg | -
Phosphoribosylformylglycinamidine Synthase | ATP + N2-Formyl-N1-(5-phospho-D-ribosyl)glycinamide + L-glutamine + H2O => ADP + 2-(Formamido)-N1-(5-phospho-D-ribosyl)acetamidine + L-glutamate + H+ + phosphate | cytosol | 6.3.5.3 | 869693.5.32_5_6.peg or 869693.5.32_5_6.peg | -
phosphoribosylaminoimidazole synthase | ATP + 2-(Formamido)-N1-(5-phospho-D-ribosyl)acetamidine => ADP + 5-amino-1-(5-phospho-D-ribosyl)imidazole + 2 H+ + phosphate | cytosol | 6.3.3.1 | 869693.5.1744_8.peg | -
Phosphoribosylaminoimidazole carboxylase | 5-amino-1-(5-phospho-D-ribosyl)imidazole + ATP + Bicarbonate => 5-amino-1-(5-phospho-D-ribosyl)imidazole-4-carboxylate + ADP + H+ + phosphate | cytosol | 4.1.1.21 | 869693.5.3628_9.peg or 869693.5.3629_22.peg | -
phosphoribosylaminoimidazolesuccinocarboxamide synthase | 5-amino-1-(5-phospho-D-ribosyl)imidazole-4-carboxylate + L-aspartate + ATP => (S)-2-[5-Amino-1-(5-phospho-D-ribosyl)imidazole-4-carboxamido]succinate + ADP + H+ + phosphate | cytosol | 6.3.2.6 | 869693.5.1732_10.peg | -
GAR transformylase-T | ATP + Formate + N1-(5-Phospho-D-ribosyl)glycinamide => ADP + N2-Formyl-N1-(5-phospho-D-ribosyl)glycinamide + H+ + phosphate | cytosol | 2.1.2.- | ECTW07793_RS10730 | -
Insosine Kinase | ATP + Inosine => ADP + H+ + IMP | cytosol | 2.7.1.73 | ECTW07793_RS04030 | -